cis-vaccenate biosynthesis in an organism or community that the file does not name
Subsystem of MAGs_co_1157 (ParkinsonLab/ChickenGIT_modeling), a genome-scale metabolic model of an organism or community that the file does not name. It holds 32 reactions and 2 genes.

- H+ + NADH + But-2-enoyl-[acyl-carrier protein] -> NAD + Butyryl-ACP in the cytosol. Butyryl-[acyl-carrier protein]:malonyl-CoA C-acyltransferase(decarboxylating, oxoacyl- and enoyl-reducing) (EC 2.3.1.85, 2.3.1.86), encoded by MAGs_co_1157_fna28_11618_10026.
- H+ + Butyryl-ACP + Malonyl-acyl-carrierprotein- -> CO2 + 3-Oxohexanoyl-[acp] + ACP in the cytosol. butyryl-[acyl-carrier protein]:malonyl-[acyl-carrier-protein] C-acyltransferase (decarboxylating) (EC 2.3.1.85, 2.3.1.86), encoded by MAGs_co_1157_fna28_11618_10026.
- NADP + D-3-Hydroxyhexanoyl-[acp] <-> H+ + NADPH + 3-Oxohexanoyl-[acp] in the cytosol. (3R)-3-Hydroxyhexanoyl-[acyl-carrier-protein]:NADP+ oxidoreductase (EC 2.3.1.85, 2.3.1.86), encoded by MAGs_co_1157_fna28_11618_10026.
- H+ + NADH + (2E)-Dodecenoyl-[acp] -> NAD + Dodecanoyl-ACP in the cytosol. Dodecanoyl-[acyl-carrier protein]:malonyl-CoA C-acyltransferase(decarboxylating, oxoacyl- and enoyl-reducing) (EC 2.3.1.85, 2.3.1.86), encoded by MAGs_co_1157_fna28_11618_10026.
- H+ + Dodecanoyl-ACP + Malonyl-acyl-carrierprotein- -> CO2 + 3-oxotetradecanoyl-acp + ACP in the cytosol. dodecanoyl-[acyl-carrier-protein]:malonyl-[acyl-carrier-protein] C-acyltransferase (decarboxylating) (EC 2.3.1.85, 2.3.1.86), encoded by MAGs_co_1157_fna28_11618_10026.
- NADP + HMA <-> H+ + NADPH + 3-oxotetradecanoyl-acp in the cytosol. (3R)-3-Hydroxytetradecanoyl-[acyl-carrier-protein]:NADP+ oxidoreductase (EC 2.3.1.85, 2.3.1.86), encoded by MAGs_co_1157_fna28_11618_10026.
- H2O + Dodecanoyl-ACP -> H+ + ACP + ddca in the cytosol. Dodecanoyl-[acyl-carrier-protein] hydrolase (EC 3.1.2.21), encoded by MAGs_co_1157_fna17_30646_28361.
- D-3-Hydroxyhexanoyl-[acp] <-> H2O + (2E)-Hexenoyl-[acp] in the cytosol. (3R)-3-Hydroxybutanoyl-[acyl-carrier-protein] hydro-lyase (EC 2.3.1.85, 2.3.1.86), encoded by MAGs_co_1157_fna28_11618_10026.
- H+ + NADH + (2E)-Hexenoyl-[acp] -> NAD + Hexanoyl-ACP in the cytosol. Hexanoyl-[acyl-carrier protein]:malonyl-CoA C-acyltransferase(decarboxylating, oxoacyl- and enoyl-reducing) (EC 2.3.1.85, 2.3.1.86), encoded by MAGs_co_1157_fna28_11618_10026.
- H+ + Hexanoyl-ACP + Malonyl-acyl-carrierprotein- -> CO2 + 3-oxooctanoyl-acp + ACP in the cytosol. hexanoyl-[acyl-carrier protein]:malonyl-[acyl-carrier-protein] C-acyltransferase (decarboxylating) (EC 2.3.1.85, 2.3.1.86), encoded by MAGs_co_1157_fna28_11618_10026.
- NADP + (R)-3-Hydroxyoctanoyl-[acyl-carrier protein] <-> H+ + NADPH + 3-oxooctanoyl-acp in the cytosol. (3R)-3-Hydroxyoctanoyl-[acyl-carrier-protein]:NADP+ oxidoreductase (EC 2.3.1.85, 2.3.1.86), encoded by MAGs_co_1157_fna28_11618_10026.
- R-3-hydroxypalmitoyl-acyl-carrierprotein- <-> H2O + (2E)-Hexadecenoyl-[acp] in the cytosol. (3R)-3-Hydroxypalmitoyl-[acyl-carrier-protein] hydro-lyase (EC 2.3.1.85, 2.3.1.86), encoded by MAGs_co_1157_fna28_11618_10026.
- H+ + NADH + (2E)-Hexadecenoyl-[acp] -> NAD + hexadecanoyl-acp in the cytosol. Hexadecanoyl-[acyl-carrier protein]:malonyl-CoA C-acyltransferase(decarboxylating, oxoacyl- and enoyl-reducing) (EC 2.3.1.85, 2.3.1.86), encoded by MAGs_co_1157_fna28_11618_10026.
- (R)-3-Hydroxyoctanoyl-[acyl-carrier protein] -> H2O + (2E)-Octenoyl-[acp] in the cytosol. (3R)-3-Hydroxybutanoyl-[acyl-carrier-protein] hydro-lyase (EC 2.3.1.85, 2.3.1.86), encoded by MAGs_co_1157_fna28_11618_10026.
- H+ + NADH + (2E)-Octenoyl-[acp] -> NAD + Octanoyl-ACP in the cytosol. Octanoyl-[acyl-carrier protein]:malonyl-CoA C-acyltransferase(decarboxylating, oxoacyl- and enoyl-reducing) (EC 2.3.1.85, 2.3.1.86), encoded by MAGs_co_1157_fna28_11618_10026.
- H+ + Octanoyl-ACP + Malonyl-acyl-carrierprotein- -> CO2 + 3-oxodecanoyl-acp + ACP in the cytosol. Octanoyl-[acyl-carrier protein]:malonyl-[acyl-carrier-protein] C-acyltransferase (decarboxylating) (EC 2.3.1.85, 2.3.1.86), encoded by MAGs_co_1157_fna28_11618_10026.
- H+ + NADPH + 3-oxodecanoyl-acp -> NADP + (R)-3-Hydroxydecanoyl-[acyl-carrier protein] in the cytosol. (3R)-3-Hydroxydecanoyl-[acyl-carrier-protein]:NADP+ oxidoreductase (EC 2.3.1.85, 2.3.1.86), encoded by MAGs_co_1157_fna28_11618_10026.
- (R)-3-Hydroxydecanoyl-[acyl-carrier protein] <-> H2O + (2E)-Decenoyl-[acp] in the cytosol. (3R)-3-Hydroxybutanoyl-[acyl-carrier-protein] hydro-lyase (EC 2.3.1.85, 2.3.1.86), encoded by MAGs_co_1157_fna28_11618_10026.
- H+ + NADH + (2E)-Decenoyl-[acp] -> NAD + Decanoyl-ACP in the cytosol. Decanoyl-[acyl-carrier protein]:malonyl-CoA C-acyltransferase(decarboxylating, oxoacyl- and enoyl-reducing) (EC 2.3.1.85, 2.3.1.86), encoded by MAGs_co_1157_fna28_11618_10026.
- H+ + Decanoyl-ACP + Malonyl-acyl-carrierprotein- -> CO2 + 3-oxododecanoyl-acp + ACP in the cytosol. Decanoyl-[acyl-carrier protein]:malonyl-[acyl-carrier-protein] C-acyltransferase (decarboxylating) (EC 2.3.1.85, 2.3.1.86), encoded by MAGs_co_1157_fna28_11618_10026.
- NADP + D-3-Hydroxydodecanoyl-[acp] <-> H+ + NADPH + 3-oxododecanoyl-acp in the cytosol. (3R)-3-Hydroxydodecanoyl-[acyl-carrier-protein]:NADP+ oxidoreductase (EC 2.3.1.85, 2.3.1.86), encoded by MAGs_co_1157_fna28_11618_10026.
- H2O + Decanoyl-ACP -> H+ + ACP + Decanoate in the cytosol. fatty-acyl-ACP hydrolase (EC 3.1.2.14), no gene assigned.
- H2O + Octanoyl-ACP -> H+ + ACP + octanoate in the cytosol. fatty-acyl-ACP hydrolase (EC 3.1.2.14), no gene assigned.
- HMA <-> H2O + (2E)-Tetradecenoyl-[acp] in the cytosol. (3R)-3-Hydroxypalmitoyl-[acyl-carrier-protein] hydro-lyase (EC 2.3.1.85, 2.3.1.86), encoded by MAGs_co_1157_fna28_11618_10026.
- H+ + NADH + (2E)-Tetradecenoyl-[acp] -> NAD + Myristoyl-ACP in the cytosol. Tetradecanoyl-[acyl-carrier protein]:malonyl-CoA C-acyltransferase(decarboxylating, oxoacyl- and enoyl-reducing) (EC 2.3.1.85, 2.3.1.86), encoded by MAGs_co_1157_fna28_11618_10026.
- H+ + Myristoyl-ACP + Malonyl-acyl-carrierprotein- -> CO2 + 3-oxohexadecanoyl-acp + ACP in the cytosol. Tetradecanoyl-[acyl-carrier protein]:malonyl-[acyl-carrier-protein] C-acyltransferase (decarboxylating) (EC 2.3.1.85, 2.3.1.86), encoded by MAGs_co_1157_fna28_11618_10026.
- NADP + R-3-hydroxypalmitoyl-acyl-carrierprotein- <-> H+ + NADPH + 3-oxohexadecanoyl-acp in the cytosol. (3R)-3-Hydroxypalmitoyl-[acyl-carrier-protein]:NADP+ oxidoreductase (EC 2.3.1.85, 2.3.1.86), encoded by MAGs_co_1157_fna28_11618_10026.
- H2O + Myristoyl-ACP -> H+ + ACP + Myristic acid in the cytosol. fatty-acyl-ACP hydrolase (EC 3.1.2.14), no gene assigned.
- NADP + (R)-3-Hydroxybutanoyl-[acyl-carrier protein] <-> H+ + NADPH + Acetoacetyl-ACP in the cytosol. (3R)-3-Hydroxybutanoyl-[acyl-carrier protein]:NADP+ oxidoreductase (EC 2.3.1.85, 2.3.1.86), encoded by MAGs_co_1157_fna28_11618_10026.
- H+ + Malonyl-acyl-carrierprotein- + Acetyl-ACP -> CO2 + Acetoacetyl-ACP + ACP in the cytosol. Acyl-[acyl-carrier-protein]:malonyl-[acyl-carrier-protein] C-acyltransferase (decarboxylating) (EC 2.3.1.85, 2.3.1.86), encoded by MAGs_co_1157_fna28_11618_10026.
- H2O + Octadecanoyl-ACP -> H+ + ACP + ocdca in the cytosol. fatty-acyl-ACP hydrolase (EC 3.1.2.14), no gene assigned.
- H2O + Stearoyl-[acyl-carrier protein] -> H+ + ACP + ocdca in the cytosol. RXN-9548 (EC 3.1.2.14), no gene assigned.